GCA_013393365.1 (dienerlab/2026_strain_course): xanthine and xanthosine salvage
Organism: an organism or community that the file does not name
13 reactions and 3 genes.

1. Adenosine:phosphate alpha-D-ribosyltransferase, EC 2.4.2.1
   Phosphate + Adenosine <-> Ribose 1-phosphate + Adenine  (cytosol)
   Genes: AP022321_1_873

2. Deoxyadenosine:orthophosphate ribosyltransferase, EC 2.4.2.1
   Phosphate + Deoxyadenosine <-> Adenine + deoxyribose-1-phosphate  (cytosol)
   Genes: AP022321_1_873

3. Deoxyguanosine:orthophosphate ribosyltransferase, EC 2.4.2.2, 2.4.2.4
   Phosphate + Deoxyguanosine <-> Guanine + deoxyribose-1-phosphate  (cytosol)
   Genes: AP022321_1_394 or AP022321_1_873

4. GMP:diphosphate 5-phospho-alpha-D-ribosyltransferase, EC 2.4.2.22
   PRPP + Guanine -> PPi + H+ + GMP  (cytosol)

5. guanosine:phosphate alpha-D-ribosyltransferase, EC 2.4.2.1
   Phosphate + Guanosine <-> Ribose 1-phosphate + Guanine  (cytosol)
   Genes: AP022321_1_873

6. inosine:phosphate alpha-D-ribosyltransferase, EC 2.4.2.1
   Phosphate + Inosine <-> Ribose 1-phosphate + HYXN  (cytosol)
   Genes: AP022321_1_873

7. Deoxyinosine:orthophosphate ribosyltransferase, EC 2.4.2.2, 2.4.2.4
   Phosphate + Deoxyinosine <-> deoxyribose-1-phosphate + HYXN  (cytosol)
   Genes: AP022321_1_394 or AP022321_1_873

8. deoxyuridine:orthophosphate 2-deoxy-D-ribosyltransferase, EC 2.4.2.2, 2.4.2.4
   Phosphate + Deoxyuridine <-> Uracil + deoxyribose-1-phosphate  (cytosol)
   Genes: AP022321_1_394 or AP022321_1_873

9. purine-nucleoside:phosphate ribosyltransferase, EC 2.4.2.1
   Phosphate + Nebularine <-> Ribose 1-phosphate + Purine  (cytosol)
   Genes: AP022321_1_873

10. N-Ribosylnicotinamide:orthophosphate ribosyltransferase, EC 2.4.2.1
   Phosphate + N-Ribosylnicotinamide -> H+ + Ribose 1-phosphate + Nicotinamide  (cytosol)
   Genes: AP022321_1_873

11. Nicotinate D-ribonucleoside:orthophosphate ribosyltransferase, EC 2.4.2.1
   Phosphate + Nicotinate D-ribonucleoside -> H+ + Ribose 1-phosphate + Niacin  (cytosol)
   Genes: AP022321_1_873

12. Xanthosine:orthophosphate ribosyltransferase, EC 2.4.2.1
   Phosphate + Xanthosine -> Ribose 1-phosphate + XAN  (cytosol)
   Genes: AP022321_1_873

13. XMP:pyrophosphate phosphoribosyltransferase, EC 2.4.2.22
   PRPP + XAN -> PPi + H+ + XMP  (cytosol)
   Genes: AP022321_1_351

Genes: AP022321_1_873, AP022321_1_394, AP022321_1_351